One subsystem of Path2Models BMID000000140932, a genome-scale metabolic model of Niastella koreensis (strain DSM 17620 / KACC 11465 / GR20-10): 2 reactions and 6 genes.
The model assigns no subsystems; reactions are grouped by the KEGG pathway of their KEGG reaction, so a group may be only a fragment of its pathway. Arrows are two-way because the pipeline did not curate directions.

reaction | equation | compartment | EC | gene rule | PMID
ATP:D-glucose 6-phosphotransferase | H(+) + beta-D-glucose 6-phosphate(2-) + ADP <-> ATP + D-glucopyranose | intracellular | 2.7.1.1, 2.7.1.2 | Niako_0534 or Niako_2071 or Niako_2152 | -
FMNH2:NADP+ oxidoreductase | 2 H(+) + flavin mononucleotide + NADPH <-> FMNH2 + NADP(+) | intracellular | 1.5.1.-, 1.5.1.29, 1.5.1.38, 1.5.1.39 | MetaCyc_GHC3_1162_MONOMER or MetaCyc_GHC3_4089_MONOMER or MetaCyc_GHC3_6292_MONOMER | -

Subsystem: Butirosin and neomycin biosynthesis